# Lysine degradation - Mesorhizobium sp. AR10
KEGG pathway mesu00310
Organism: Mesorhizobium sp. AR10 (Prokaryotes > Bacteria > Alphaproteobacteria > Mesorhizobium)
Derived from the reference map by orthology, which does not show that the pathway is active here.
Only part of this genome's gene assignments is listed here.
Class: Metabolism > Amino acid metabolism

## Reactions
* Glutarate => Glutaryl-CoA. Glutarate + Succinyl-CoA <=> Glutaryl-CoA + Succinate (R13035, EC 2.8.3.-). Catalysed by glutaryl-CoA transferase: LHFGNBLO_003094.
* Glutaryl-CoA => Crotonoyl-CoA. Glutaryl-CoA + Electron-transferring flavoprotein <=> Crotonoyl-CoA + Reduced electron-transferring flavoprotein + CO2 (R02488, EC 1.3.8.6). Catalysed by glutaryl-CoA dehydrogenase: LHFGNBLO_000125.
* Crotonoyl-CoA => (S)-3-Hydroxybutanoyl-CoA. (S)-3-Hydroxybutanoyl-CoA <=> Crotonoyl-CoA + H2O (R03026, EC 4.2.1.17). Catalysed by enoyl-CoA hydratase: LHFGNBLO_000270; 3-hydroxyacyl-CoA dehydrogenase / enoyl-CoA hydratase / 3-hydroxybutyryl-CoA epimerase: LHFGNBLO_000235.
* (S)-3-Hydroxybutanoyl-CoA <=> Acetoacetyl-CoA. (S)-3-Hydroxybutanoyl-CoA + NAD+ <=> Acetoacetyl-CoA + NADH + H+ (R01975, EC 1.1.1.35). Catalysed by 3-hydroxyacyl-CoA dehydrogenase / enoyl-CoA hydratase / 3-hydroxybutyryl-CoA epimerase: LHFGNBLO_000235.
* Acetoacetyl-CoA => Acetyl-CoA. 2 Acetyl-CoA <=> CoA + Acetoacetyl-CoA (R00238, EC 2.3.1.9). Catalysed by acetyl-CoA C-acetyltransferase: LHFGNBLO_000236.
* [Dihydrolipoyllysine-residue succinyltransferase] S-glutaryldihydrolipoyllysine => Glutaryl-CoA. Glutaryl-CoA + Enzyme N6-(dihydrolipoyl)lysine <=> CoA + [Dihydrolipoyllysine-residue succinyltransferase] S-glutaryldihydrolipoyllysine (R02571, EC 2.3.1.61). Catalysed by 2-oxoglutarate dehydrogenase E2 component (dihydrolipoamide succinyltransferase): odhB (LHFGNBLO_001147).
* Enzyme N6-(dihydrolipoyl)lysine => Enzyme N6-(lipoyl)lysine. Enzyme N6-(dihydrolipoyl)lysine + NAD+ <=> Enzyme N6-(lipoyl)lysine + NADH + H+ (R07618, EC 1.8.1.4). Catalysed by dihydrolipoyl dehydrogenase: lpdA (LHFGNBLO_001050), lpdA (LHFGNBLO_001151).
* L-Lysine <=> (3S)-3,6-Diaminohexanoate (R00461, EC 5.4.3.2). Catalysed by lysine 2,3-aminomutase: LHFGNBLO_004954.
* 4-Trimethylammoniobutanal => 4-Trimethylammoniobutanoate. 4-Trimethylammoniobutanal + NAD+ + H2O <=> 4-Trimethylammoniobutanoate + NADH + H+ (R03283, EC 1.2.1.3). Catalysed by aldehyde dehydrogenase (NAD+): LHFGNBLO_000650.
